One subsystem of MGYG000313261.gff (ParkinsonLab/ChickenGIT_modeling), a genome-scale metabolic model of an organism or community that the file does not name: 18 reactions and 2 genes.

- NAD + Ethanol <=> H+ + NADH + Acetaldehyde in the cytosol. Ethanol:NAD+ oxidoreductase (EC 1.1.1.1), encoded by MGYG000313261_28_13721_12576.
- NAD + Glycerol <=> H+ + NADH + D-Glyceraldehyde in the cytosol. Glycerol:NAD+ oxidoreductase (EC 1.1.1.1), encoded by MGYG000313261_28_13721_12576.
- NAD + Retinol <=> H+ + NADH + Retinal in the cytosol. Retinol:NAD+ oxidoreductase (EC 1.1.1.1), encoded by MGYG000313261_28_13721_12576.
- H+ + NADH + Propanal <=> NAD + Optal in the cytosol. Propane-1,3-diol:NAD+ 1-oxidoreductase (EC 1.1.1.1), encoded by MGYG000313261_28_13721_12576.
- NAD + 2-phenylethanol <=> H+ + NADH + alpha-Tolualdehyde in the cytosol. Phenylethylalcohol:NAD+ oxidoreductase (EC 1.1.1.1), encoded by MGYG000313261_28_13721_12576.
- H+ + ATP + Isobutyrate <=> ADP + 2-Methylpropionyl phosphate in the cytosol. ATP:branched-chain-fatty-acid 1-phosphotransferase (EC 2.7.2.7, 2.7.2.1, 2.7.2.15, 2.7.2.14), encoded by MGYG000313261_9_21557_22756.
- NAD + Tyrosol <=> H+ + NADH + 4-Hydroxyphenylacetaldehyde in the cytosol. 4-Hydroxyphenylethanol:NAD+ oxidoreductase (EC 1.1.1.1), encoded by MGYG000313261_28_13721_12576.
- NAD + 5beta-Cholestane-3alpha,7alpha,26-triol <=> H+ + NADH + 3alpha,7alpha-Dihydroxy-5beta-cholestan-26-al in the cytosol. rxn03282 (EC 1.1.1.1), encoded by MGYG000313261_28_13721_12576.
- NAD + 3,4-Dihydroxyphenylethyleneglycol <=> H+ + NADH + 3,4-Dihydroxymandelaldehyde in the cytosol. 3,4-Dihydroxyphenylethyleneglycol:NAD+ oxidoreductase (EC 1.1.1.1), encoded by MGYG000313261_28_13721_12576.
- NAD + Isoamyl alcohol <=> H+ + NADH + 3-Methylbutanal in the cytosol. 3-Methylbutanol:NAD(P) oxidoreductase (EC 1.1.1.1), encoded by MGYG000313261_28_13721_12576.
- NAD + 1-Naphthalenemethanol <=> H+ + NADH + 1-Naphthaldehyde in the cytosol. 1-hydroxymethylnaphthalene:NAD+ oxidoreductase (EC 1.1.1.1), encoded by MGYG000313261_28_13721_12576.
- NAD + (2-Naphthyl)methanol <=> H+ + NADH + 2-Naphthaldehyde in the cytosol. (2-naphthyl)methanol:NAD+ oxidoreductase (EC 1.1.1.1), encoded by MGYG000313261_28_13721_12576.
- H+ + NADH + Chloral hydrate => H2O + NAD + Trichloroethanol in the cytosol. Trichloroethanol:NAD+ oxidoreductase (EC 1.1.1.1), encoded by MGYG000313261_28_13721_12576.
- H+ + NADH + Aldophosphamide <=> NAD + Alcophosphamide in the cytosol. alcophosphamide:NAD+ oxidoreductase (EC 1.1.1.1), encoded by MGYG000313261_28_13721_12576.
- NAD + 2-Phenyl-1,3-propanediol monocarbamate <=> H+ + NADH + 3-Carbamoyl-2-phenylpropionaldehyde in the cytosol. 2-phenyl-1,3-propanediol monocarbamate:NAD+ oxidoreductase (EC 1.1.1.1), encoded by MGYG000313261_28_13721_12576.
- NAD + 4-Hydroxy-5-phenyltetrahydro-1,3-oxazin-2-one <=> H+ + NADH + 5-Phenyl-1,3-oxazinane-2,4-dione in the cytosol. 4-hydroxy-5-phenyltetrahydro-1,3-oxazin-2-one:NAD+ oxidoreductase (EC 1.1.1.1), encoded by MGYG000313261_28_13721_12576.
- NAD + trans-3-Chloro-2-propene-1-ol <=> H+ + NADH + 3-Chloroallyl aldehyde in the cytosol. trans-3-Chloro-2-propene-1-ol:NAD+ oxidoreductase (EC 1.1.1.1), encoded by MGYG000313261_28_13721_12576.
- NAD + cis-3-Chloro-2-propene-1-ol <=> H+ + NADH + cis-3-Chloroallyl aldehyde in the cytosol. cis-3-Chloro-2-propene-1-ol:NAD+ oxidoreductase (EC 1.1.1.1), encoded by MGYG000313261_28_13721_12576.

Subsystem: (S)-propane-1,2-diol degradation